Stickland Reaction in an organism or community that the file does not name
Subsystem of 251226_iABA974_updated_ETC (AzizBenA/iABA974_SoF1_GEM), a genome-scale metabolic model of an organism or community that the file does not name. It holds 3 reactions and 2 genes.
The model file names no subsystems; reactions are grouped by the subsystem or pathway that their identifiers have in BiGG, VMH, KEGG or MetaCyc, so a group may be only a fragment of its pathway.

1. Branched-chain-amino-acid transaminase (ILETA2)
   (S)-3-Methyl-2-oxopentanoate + L-Glutamate <=> 2-Oxoglutarate + L-Isoleucine  (cytosol)
   Genes: AAFOLC_22200

2. D-alanine transaminase (ALATA_D), EC 2.6.1.21
   2-Oxoglutarate + D-Alanine <=> D-Glutamate + Pyruvate  (cytosol)
   Genes: AAFOLC_15040

3. OIVD2E
   (S)-3-Methyl-2-oxopentanoate + Coenzyme A + 4 H+ + Nicotinamide adenine dinucleotide => CO2 + 2-methylbutanoyl-CoA + Nicotinamide adenine dinucleotide - reduced  (cytosol)